Cyanoamino acid metabolism - Bartonella sp. JB63
KEGG pathway barj00460
Organism: Bartonella sp. JB63 (Prokaryotes > Bacteria > Alphaproteobacteria > Bartonella)
Genes are placed on KEGG's reference pathway by orthology. The organism may not use every step.
Class: Metabolism > Metabolism of other amino acids

Reactions
  L-Asparagine => L-Aspartate. L-Asparagine + H2O <=> L-Aspartate + Ammonia (R00485, EC 3.5.1.1). Catalysed by L-asparaginase: BJB63x_000180.
  Glycine <=> L-Serine. 5,10-Methylenetetrahydrofolate + Glycine + H2O <=> Tetrahydrofolate + L-Serine (R00945, EC 2.1.2.1). Catalysed by glycine hydroxymethyltransferase: BJB63x_006720.
